Glycerophospholipid metabolism in Achromobacter xylosoxidans (part 1 of 2)
Subsystem of Achromobacter xylosoxidans GCA_001810925.1 (cristalzucsd/Achromobacter_xylosoxidans), a genome-scale metabolic model of Achromobacter xylosoxidans. It holds 159 reactions and 31 genes.
The model file names no subsystems; reactions are grouped by the subsystem or pathway that their identifiers have in BiGG, VMH, KEGG or MetaCyc, so a group may be only a fragment of its pathway.

- Sn-Glycero-3-phosphocholine + H2O → H+ + Glycerol 3-phosphate + Choline in the cytoplasm. Glycerophosphodiester phosphodiesterase (Glycerophosphocholine) (EC 3.1.4.46, 3.1.4.2), encoded by G_OFL36253__46__1 [OFL36253.1].
- Glycerol 3-phosphate + CDP-1,2-dioctadecanoylglycerol → H+ + CMP + Phosphatidylglycerophosphate (dioctadecanoyl, n-C18:0) in the cytoplasm. Phosphatidylglycerol synthase (n-C18:0) (EC 2.7.8.5), encoded by G_OFL39278__46__1 [OFL39278.1].
- H2O + Phosphatidylglycerophosphate (dioctadecanoyl, n-C18:0) → Phosphate + Phosphatidylglycerol (dioctadecanoyl, n-C18:0) in the cytoplasm. Phosphatidylglycerol phosphate phosphatase (n-C18:0) (EC 3.1.3.27), encoded by G_OFL42512__46__1 [OFL42512.1].
- Glycerol 3-phosphate + Cis-tetradec-7-enoyl-[acyl-carrier protein] (n-C14:1) → 1-tetradec-7-enoyl-sn-glycerol 3-phosphate + Acyl carrier protein in the cytoplasm. Glycerol-3-phosphate acyltransferase (C14:1) (EC 2.3.1.15), encoded by G_OFL32660__46__1 [OFL32660.1].
- Cis-tetradec-7-enoyl-[acyl-carrier protein] (n-C14:1) + 1-tetradec-7-enoyl-sn-glycerol 3-phosphate → 1,2-ditetradec-7-enoyl-sn-glycerol 3-phosphate + Acyl carrier protein in the cytoplasm. 1-tetradec-7-enoyl-sn-glycerol 3-phosphate O-acyltransferase (n-C14:1) (EC 2.3.1.51), encoded by G_OFL41639__46__1 [OFL41639.1] or G_OFL45764__46__1 [OFL45764.1].
- H+ + 1,2-ditetradec-7-enoyl-sn-glycerol 3-phosphate + CTP → CDP-1,2-ditetradec-7-enoylglycerol + Diphosphate in the cytoplasm. CDP-diacylglycerol synthetase (n-C14:1) (EC 2.7.7.41), encoded by G_OFL36107__46__1 [OFL36107.1].
- Glycerol 3-phosphate + CDP-1,2-ditetradec-7-enoylglycerol → Phosphatidylglycerophosphate (ditetradec-7-enoyl, n-C14:1) + H+ + CMP in the cytoplasm. Phosphatidylglycerol synthase (n-C14:1), encoded by G_OFL34326__46__1 [OFL34326.1].
- Phosphatidylglycerophosphate (ditetradec-7-enoyl, n-C14:1) + H2O → Phosphate + Phosphatidylglycerol (ditetradec-7-enoyl, n-C14:1) in the cytoplasm. Phosphatidylglycerol phosphate phosphatase (n-C14:1), encoded by G_OFL42512__46__1 [OFL42512.1].
- L-Serine + CDP-1,2-ditetradec-7-enoylglycerol → H+ + CMP + Phosphatidylserine (ditetradec-7-enoyl, n-C14:1) in the cytoplasm. Phosphatidylserine syntase (n-C14:1), encoded by G_OFL37517__46__1 [OFL37517.1].
- H+ + Phosphatidylserine (ditetradec-7-enoyl, n-C14:1) → Phosphatidylethanolamine (ditetradec-7-enoyl, n-C14:1) + CO2 in the cytoplasm. Phosphatidylserine decarboxylase (n-C14:1), encoded by G_OFL41534__46__1 [OFL41534.1].
- Glycerol 3-phosphate + Cis-octadec-11-enoyl-[acyl-carrier protein] (n-C18:1) → 1-octadec-11-enoyl-sn-glycerol 3-phosphate + Acyl carrier protein in the cytoplasm. Glycerol-3-phosphate acyltransferase (C18:1) (EC 2.3.1.15), encoded by G_OFL32660__46__1 [OFL32660.1].
- 1-octadec-11-enoyl-sn-glycerol 3-phosphate + Cis-octadec-11-enoyl-[acyl-carrier protein] (n-C18:1) → 1,2-dioctadec-11-enoyl-sn-glycerol 3-phosphate + Acyl carrier protein in the cytoplasm. 1-octadec-7-enoyl-sn-glycerol 3-phosphate O-acyltransferase (n-C18:1) (EC 2.3.1.51), encoded by G_OFL41639__46__1 [OFL41639.1] or G_OFL45764__46__1 [OFL45764.1].
- H+ + 1,2-dioctadec-11-enoyl-sn-glycerol 3-phosphate + CTP → Diphosphate + CDP-1,2-dioctadec-11-enoylglycerol in the cytoplasm. CDP-diacylglycerol synthetase (n-C18:1) (EC 2.7.7.41), encoded by G_OFL36107__46__1 [OFL36107.1].
- Glycerol 3-phosphate + CDP-1,2-dioctadec-11-enoylglycerol → H+ + CMP + Phosphatidylglycerophosphate (dioctadec-11-enoyl, n-C18:1) in the cytoplasm. Phosphatidylglycerol synthase (n-C18:1) (EC 2.7.8.5), encoded by G_OFL39278__46__1 [OFL39278.1].
- H2O + Phosphatidylglycerophosphate (dioctadec-11-enoyl, n-C18:1) → Phosphate + Phosphatidylglycerol (dioctadec-11-enoyl, n-C18:1) in the cytoplasm. Phosphatidylglycerol phosphate phosphatase (n-C18:1) (EC 3.1.3.27), encoded by G_OFL42512__46__1 [OFL42512.1].
- 2 S-Adenosyl-L-methionine + Phosphatidylglycerol (dioctadec-11-enoyl, n-C18:1) → 2 H+ + 2 S-Adenosyl-L-homocysteine + Cyclopropane phosphatidylglycerol (dioctadec-11,12-cyclo-anoyl, n-C18:0 cyclo) in the cytoplasm. Cyclopropane fatty acid synthase (Phosphatidylglycerol, n-C18:0) (EC 2.1.1.79), encoded by G_OFL44487__46__1 [OFL44487.1] or G_OFL39355__46__1 [OFL39355.1].
- L-Serine + CDP-1,2-dioctadec-11-enoylglycerol → H+ + Phosphatidylserine (dioctadec-11-enoyl, n-C18:1) + CMP in the cytoplasm. Phosphatidylserine syntase (n-C18:1) (EC 2.7.8.8), encoded by G_OFL37517__46__1 [OFL37517.1].
- H+ + Phosphatidylserine (dioctadec-11-enoyl, n-C18:1) → Phosphatidylethanolamine (dioctadec-11-enoyl, n-C18:1) + CO2 in the cytoplasm. Phosphatidylserine decarboxylase (n-C18:1) (EC 4.1.1.65), encoded by G_OFL41534__46__1 [OFL41534.1].
- 2 S-Adenosyl-L-methionine + Phosphatidylethanolamine (dioctadec-11-enoyl, n-C18:1) → 2 H+ + 2 S-Adenosyl-L-homocysteine + Cyclopropane phosphatidylethanolamine (dioctadec-11,12-cyclo-anoyl, n-C18:0 cyclo) in the cytoplasm. Cyclopropane fatty acid synthase (Phosphatidylethanolamine, n-C18:0) (EC 2.1.1.79), encoded by G_OFL44487__46__1 [OFL44487.1] or G_OFL39355__46__1 [OFL39355.1].
- Glycerol 3-phosphate + Myristoyl-ACP (n-C14:0ACP) → 1-tetradecanoyl-sn-glycerol 3-phosphate + Acyl carrier protein in the cytoplasm. Glycerol-3-phosphate acyltransferase (C14:0) (EC 2.3.1.15), encoded by G_OFL32656__46__1 [OFL32656.1].
- 1-tetradecanoyl-sn-glycerol 3-phosphate + Myristoyl-ACP (n-C14:0ACP) → 1,2-ditetradecanoyl-sn-glycerol 3-phosphate + Acyl carrier protein in the cytoplasm. 1-tetradecanoyl-sn-glycerol 3-phosphate O-acyltransferase (n-C14:0) (EC 2.3.1.51), encoded by G_OFL41639__46__1 [OFL41639.1] or G_OFL45764__46__1 [OFL45764.1].
- H+ + CTP + 1,2-ditetradecanoyl-sn-glycerol 3-phosphate → CDP-1,2-ditetradecanoylglycerol + Diphosphate in the cytoplasm. CDP-diacylglycerol synthetase (n-C14:0) (EC 2.7.7.41), encoded by G_OFL36107__46__1 [OFL36107.1].
- Glycerol 3-phosphate + CDP-1,2-ditetradecanoylglycerol → H+ + Phosphatidylglycerophosphate (ditetradecanoyl, n-C14:0) + CMP in the cytoplasm. Phosphatidylglycerol synthase (n-C14:0), encoded by G_OFL39278__46__1 [OFL39278.1].
- Phosphatidylglycerophosphate (ditetradecanoyl, n-C14:0) + H2O → Phosphate + Phosphatidylglycerol (ditetradecanoyl, n-C14:0) in the cytoplasm. Phosphatidylglycerol phosphate phosphatase (n-C14:0), encoded by G_OFL42512__46__1 [OFL42512.1].
- Glycerol 3-phosphate + Palmitoyl-ACP (n-C16:0ACP) → 1-hexadecanoyl-sn-glycerol 3-phosphate + Acyl carrier protein in the cytoplasm. Glycerol-3-phosphate acyltransferase (C16:0) (EC 2.3.1.15), encoded by G_OFL32660__46__1 [OFL32660.1].
- 1-hexadecanoyl-sn-glycerol 3-phosphate + Palmitoyl-ACP (n-C16:0ACP) → 1,2-dihexadecanoyl-sn-glycerol 3-phosphate + Acyl carrier protein in the cytoplasm. 1-hexadecanoyl-sn-glycerol 3-phosphate O-acyltransferase (n-C16:0) (EC 2.3.1.51), encoded by G_OFL41639__46__1 [OFL41639.1] or G_OFL45764__46__1 [OFL45764.1].
- 1,2-dihexadecanoyl-sn-glycerol 3-phosphate + H+ + CTP → Diphosphate + CDP-1,2-dihexadecanoylglycerol in the cytoplasm. CDP-diacylglycerol synthetase (n-C16:0) (EC 2.7.7.41), encoded by G_OFL36107__46__1 [OFL36107.1].
- Glycerol 3-phosphate + CDP-1,2-dihexadecanoylglycerol → H+ + Phosphatidylglycerophosphate (dihexadecanoyl, n-C16:0) + CMP in the cytoplasm. Phosphatidylglycerol synthase (n-C16:0) (EC 2.7.8.5), encoded by G_OFL39278__46__1 [OFL39278.1].
- Phosphatidylglycerophosphate (dihexadecanoyl, n-C16:0) + H2O → Phosphate + Phosphatidylglycerol (dihexadecanoyl, n-C16:0) in the cytoplasm. Phosphatidylglycerol phosphate phosphatase (n-C16:0) (EC 3.1.3.27), encoded by G_OFL42512__46__1 [OFL42512.1].
- L-Serine + CDP-1,2-dihexadecanoylglycerol → H+ + Phosphatidylserine (dihexadecanoyl, n-C16:0) + CMP in the cytoplasm. Phosphatidylserine syntase (n-C16:0) (EC 2.7.8.8), encoded by G_OFL37517__46__1 [OFL37517.1].
- H+ + Phosphatidylserine (dihexadecanoyl, n-C16:0) → Phosphatidylethanolamine (dihexadecanoyl, n-C16:0) + CO2 in the cytoplasm. Phosphatidylserine decarboxylase (n-C16:0) (EC 4.1.1.65), encoded by G_OFL41534__46__1 [OFL41534.1].
- Glycerol 3-phosphate + Cis-hexadec-9-enoyl-[acyl-carrier protein] (n-C16:1) → 1-hexadec-9-enoyl-sn-glycerol 3-phosphate + Acyl carrier protein in the cytoplasm. Glycerol-3-phosphate acyltransferase (C16:1) (EC 2.3.1.15), encoded by G_OFL32660__46__1 [OFL32660.1].
- Cis-hexadec-9-enoyl-[acyl-carrier protein] (n-C16:1) + 1-hexadec-9-enoyl-sn-glycerol 3-phosphate → 1,2-dihexadec-9-enoyl-sn-glycerol 3-phosphate + Acyl carrier protein in the cytoplasm. 1-hexadec-7-enoyl-sn-glycerol 3-phosphate O-acyltransferase (n-C16:1) (EC 2.3.1.51), encoded by G_OFL41639__46__1 [OFL41639.1] or G_OFL45764__46__1 [OFL45764.1].
- H+ + CTP + 1,2-dihexadec-9-enoyl-sn-glycerol 3-phosphate → CDP-1,2-dihexadec-9-enoylglycerol + Diphosphate in the cytoplasm. CDP-diacylglycerol synthetase (n-C16:1) (EC 2.7.7.41), encoded by G_OFL36107__46__1 [OFL36107.1].
- CDP-1,2-dihexadec-9-enoylglycerol + L-Serine → H+ + Phosphatidylserine (dihexadec-9-enoyl, n-C16:1) + CMP in the cytoplasm. Phosphatidylserine syntase (n-C16:1) (EC 2.7.8.8), encoded by G_OFL37517__46__1 [OFL37517.1].
- H+ + Phosphatidylserine (dihexadec-9-enoyl, n-C16:1) → Phosphatidylethanolamine (dihexadec-9enoyl, n-C16:1) + CO2 in the cytoplasm. Phosphatidylserine decarboxylase (n-C16:1) (EC 4.1.1.65), encoded by G_OFL41534__46__1 [OFL41534.1].
- 2 S-Adenosyl-L-methionine + Phosphatidylethanolamine (dihexadec-9enoyl, n-C16:1) → 2 H+ + Cyclopropane phosphatidylethanolamine (dihexadec-9,10-cyclo-anoyl, n-C16:0 cyclo) + 2 S-Adenosyl-L-homocysteine in the cytoplasm. Cyclopropane fatty acid synthase (Phosphatidylethanolamine, n-C16:0) (EC 2.1.1.79), encoded by G_OFL44487__46__1 [OFL44487.1] or G_OFL39355__46__1 [OFL39355.1].
- CDP-1,2-dihexadec-9-enoylglycerol + Glycerol 3-phosphate → H+ + Phosphatidylglycerophosphate (dihexadec-9-enoyl, n-C16:1) + CMP in the cytoplasm. Phosphatidylglycerol synthase (n-C16:1) (EC 2.7.8.5), encoded by G_OFL39278__46__1 [OFL39278.1].
- Phosphatidylglycerophosphate (dihexadec-9-enoyl, n-C16:1) + H2O → Phosphatidylglycerol (dihexadec-9-enoyl, n-C16:1) + Phosphate in the cytoplasm. Phosphatidylglycerol phosphate phosphatase (n-C16:1) (EC 3.1.3.27), encoded by G_OFL42512__46__1 [OFL42512.1].
- Phosphatidylglycerol (dihexadec-9-enoyl, n-C16:1) + 2 S-Adenosyl-L-methionine → 2 H+ + 2 S-Adenosyl-L-homocysteine + Cyclopropane phosphatidylglycerol (dihexadec-9,10-cyclo-anoyl, n-C16:0 cyclo) in the cytoplasm. Cyclopropane fatty acid synthase (Phosphatidylglycerol, n-C16:0) (EC 2.1.1.79), encoded by G_OFL44487__46__1 [OFL44487.1] or G_OFL39355__46__1 [OFL39355.1].
- Glycerol 3-phosphate + Dodecanoyl-ACP (n-C12:0ACP) → 1-dodecanoyl-sn-glycerol 3-phosphate + Acyl carrier protein in the cytoplasm. Glycerol-3-phosphate acyltransferase (C12:0) (EC 2.3.1.15), encoded by G_OFL32660__46__1 [OFL32660.1].
- Dodecanoyl-ACP (n-C12:0ACP) + 1-dodecanoyl-sn-glycerol 3-phosphate → 1,2-didodecanoyl-sn-glycerol 3-phosphate + Acyl carrier protein in the cytoplasm. 1-tetradecanoyl-sn-glycerol 3-phosphate O-acyltransferase (n-C12:0) (EC 2.3.1.51), encoded by G_OFL41639__46__1 [OFL41639.1] or G_OFL45764__46__1 [OFL45764.1].
- H+ + CTP + 1,2-didodecanoyl-sn-glycerol 3-phosphate → CDP-1,2-didodecanoylglycerol + Diphosphate in the cytoplasm. CDP-diacylglycerol synthetase (n-C12:0) (EC 2.7.7.41), encoded by G_OFL36107__46__1 [OFL36107.1].
- CDP-1,2-didodecanoylglycerol + Glycerol 3-phosphate → H+ + CMP + Phosphatidylglycerophosphate (didodecanoyl, n-C12:0) in the cytoplasm. Phosphatidylglycerol synthase (n-C12:0) (EC 2.7.8.5), encoded by G_OFL39278__46__1 [OFL39278.1].
- H2O + Phosphatidylglycerophosphate (didodecanoyl, n-C12:0) → Phosphate + Phosphatidylglycerol (didodecanoyl, n-C12:0) in the cytoplasm. Phosphatidylglycerol phosphate phosphatase (n-C14:0) (EC 3.1.3.27), encoded by G_OFL42512__46__1 [OFL42512.1].
- CDP-1,2-didodecanoylglycerol + L-Serine → H+ + Phosphatidylserine (didodecanoyl, n-C12:0) + CMP in the cytoplasm. Phosphatidylserine syntase (n-C12:0) (EC 2.7.8.8), encoded by G_OFL37517__46__1 [OFL37517.1].
- H+ + Phosphatidylserine (didodecanoyl, n-C12:0) → Phosphatidylethanolamine (didodecanoyl, n-C12:0) + CO2 in the cytoplasm. Phosphatidylserine decarboxylase (n-C12:0) (EC 4.1.1.65), encoded by G_OFL41534__46__1 [OFL41534.1].
- Glycerol 3-phosphate + Dodecanoly-phosphate (n-C12:0) → H+ + Phosphate + 1-dodecanoyl-sn-glycerol 3-phosphate in the cytoplasm. Acyl-phosphate:glycerol-3-phosphate acyltransferase (C12:0), encoded by G_OFL36269__46__1 [OFL36269.1].
- Glycerol 3-phosphate + Octadecanoyl-phosphate (n-C18:0) → H+ + Phosphate + 1-octadecanoyl-sn-glycerol 3-phosphate in the cytoplasm. Acyl-phosphate:glycerol-3-phosphate acyltransferase (C18:0), encoded by G_OFL36269__46__1 [OFL36269.1].
- Octadecanoyl-ACP (n-C18:0ACP) + 1-octadecanoyl-sn-glycerol 3-phosphate → 1,2-dioctadecanoyl-sn-glycerol 3-phosphate + Acyl carrier protein in the cytoplasm. 1-octadecanoyl-sn-glycerol 3-phosphate O-acyltransferase (n-C18:0) (EC 2.3.1.51), encoded by G_OFL41639__46__1 [OFL41639.1] or G_OFL45764__46__1 [OFL45764.1].
- H+ + CTP + 1,2-dioctadecanoyl-sn-glycerol 3-phosphate → CDP-1,2-dioctadecanoylglycerol + Diphosphate in the cytoplasm. CDP-diacylglycerol synthetase (n-C18:0) (EC 2.7.7.41), encoded by G_OFL36107__46__1 [OFL36107.1].
- L-Serine + CDP-1,2-dioctadecanoylglycerol → H+ + Phosphatidylserine (dioctadecanoyl, n-C18:0) + CMP in the cytoplasm. Phosphatidylserine syntase (n-C18:0) (EC 2.7.8.8), encoded by G_OFL37517__46__1 [OFL37517.1].
- H+ + Phosphatidylserine (dioctadecanoyl, n-C18:0) → Phosphatidylethanolamine (dioctadecanoyl, n-C18:0) + CO2 in the cytoplasm. Phosphatidylserine decarboxylase (n-C18:0) (EC 4.1.1.65), encoded by G_OFL41534__46__1 [OFL41534.1].
- Glycerol 3-phosphate + Hexadecanoyl-phosphate (n-C16:1) → H+ + Phosphate + 1-hexadec-9-enoyl-sn-glycerol 3-phosphate in the cytoplasm. Acyl-phosphate:glycerol-3-phosphate acyltransferase (C16:1), encoded by G_OFL36269__46__1 [OFL36269.1].
- Glycerol 3-phosphate + Hexadecanoyl-phosphate (n-C16:0) → H+ + 1-hexadecanoyl-sn-glycerol 3-phosphate + Phosphate in the cytoplasm. Acyl-phosphate:glycerol-3-phosphate acyltransferase (C16:0), encoded by G_OFL36269__46__1 [OFL36269.1].
- Glycerol 3-phosphate + Octadecanoyl-phosphate (n-C18:1) → 1-octadec-11-enoyl-sn-glycerol 3-phosphate + H+ + Phosphate in the cytoplasm. Acyl-phosphate:glycerol-3-phosphate acyltransferase (C18:1), encoded by G_OFL36269__46__1 [OFL36269.1].
- Glycerol 3-phosphate + Tetradecanoyl-phosphate (n-C14:1) → H+ + Phosphate + 1-tetradec-7-enoyl-sn-glycerol 3-phosphate in the cytoplasm. Acyl-phosphate:glycerol-3-phosphate acyltransferase (C14:1), encoded by G_OFL36269__46__1 [OFL36269.1].
- Glycerol 3-phosphate + Tetradecanoyl-phosphate (n-C14:0) → H+ + Phosphate + 1-tetradecanoyl-sn-glycerol 3-phosphate in the cytoplasm. Acyl-phosphate:glycerol-3-phosphate acyltransferase (C14:0), encoded by G_OFL36269__46__1 [OFL36269.1].
- Glycerol 3-phosphate + Octadecanoyl-ACP (n-C18:0ACP) → 1-octadecanoyl-sn-glycerol 3-phosphate + Acyl carrier protein in the cytoplasm. Glycerol-3-phosphate acyltransferase (C18:0) (EC 2.3.1.15), encoded by G_OFL36269__46__1 [OFL36269.1].
- H2O + Sn-Glycero-3-phospho-1-inositol → H+ + Glycerol 3-phosphate + Myo-Inositol in the cytoplasm. Glycerophosphodiester phosphodiesterase (Glycerophosphoinositol) (EC 3.1.4.44), encoded by G_OFL36253__46__1 [OFL36253.1].
- H2O + Sn-Glycero-3-phosphocholine → H+ + Choline + Glycerol 3-phosphate in the periplasm. Glycerophosphodiester phosphodiesterase (Glycerophosphocholine) (EC 3.1.4.46, 3.1.4.2), encoded by G_OFL36253__46__1 [OFL36253.1].
- H2O + Glycerophosphoserine → H+ + L-Serine + Glycerol 3-phosphate in the periplasm. Glycerophosphodiester phosphodiesterase (Glycerophosphoserine) (EC 3.1.4.46), encoded by G_OFL36253__46__1 [OFL36253.1].
- Glycerophosphoglycerol + H2O → H+ + Glycerol 3-phosphate + Glycerol in the cytoplasm. Glycerophosphodiester phosphodiesterase (Glycerophosphoglycerol) (EC 3.1.4.46), encoded by G_OFL36253__46__1 [OFL36253.1].
- H2O + 2-Acyl-sn-glycero-3-phosphoethanolamine (n-C18:0) → H+ + Octadecanoate (n-C18:0) + Sn-Glycero-3-phosphoethanolamine in the cytoplasm. Lysophospholipase L2 (2-acylglycerophosphoethanolamine, n-C18:0) (EC 3.1.1.5), encoded by G_OFL42106__46__1 [OFL42106.1].
- Sn-Glycero-3-phosphoethanolamine + H2O → H+ + Glycerol 3-phosphate + Ethanolamine in the cytoplasm. Glycerophosphodiester phosphodiesterase (Glycerophosphoethanolamine) (EC 3.1.4.46, 3.1.4.2), encoded by G_OFL36253__46__1 [OFL36253.1].
- Octadecanoate (n-C18:0) + 2-Acyl-sn-glycero-3-phosphoglycerol (n-C18:0) + ATP → Diphosphate + Phosphatidylglycerol (dioctadecanoyl, n-C18:0) + AMP in the cytoplasm. 2-acyl-glycerophospho-glycerol acyltransferase (n-C18:0), encoded by G_OFL33112__46__1 [OFL33112.1].
- Octadecanoate (n-C18:0) + ATP + 2-Acyl-sn-glycero-3-phosphoethanolamine (n-C18:0) → Diphosphate + Phosphatidylethanolamine (dioctadecanoyl, n-C18:0) + AMP in the cytoplasm. 2-acyl-glycerophospho-ethanolamine acyltransferase (n-C18:0) (EC 2.3.1.40), encoded by G_OFL45844__46__1 [OFL45844.1] or G_OFL33999__46__1 [OFL33999.1] or G_OFL39304__46__1 [OFL39304.1] or G_OFL44162__46__1 [OFL44162.1] or G_OFL37129__46__1 [OFL37129.1] or G_OFL33112__46__1 [OFL33112.1].
- H2O + Phosphatidylglycerophosphate (ditetradecanoyl, n-C14:0) → Phosphatidylglycerol (ditetradecanoyl, n-C14:0) + Phosphate in the periplasm. Phosphatidylglycerol phosphate phosphatase (periplasm, n-C14:0), encoded by G_OFL42512__46__1 [OFL42512.1].
- 2 Phosphatidylglycerol (ditetradecanoyl, n-C14:0) ⇌ Cardiolipin (tetratetradecanoyl, n-C14:0) + Glycerol in the periplasm. Cardiolipin synthase (periplasmic, n-C14:0), encoded by G_OFL33887__46__1 [OFL33887.1] or G_OFL34328__46__1 [OFL34328.1] or G_OFL36415__46__1 [OFL36415.1].
- 2 Phosphatidylglycerol (dioctadec-11-enoyl, n-C18:1) ⇌ Glycerol + Cardiolipin (tetraoctadec-11-enoyl, n-C18:1) in the periplasm. Cardiolipin synthase (periplasmic, n-C18:1), encoded by G_OFL33887__46__1 [OFL33887.1] or G_OFL36415__46__1 [OFL36415.1].
- 2 Phosphatidylglycerol (ditetradec-7-enoyl, n-C14:1) ⇌ Cardiolipin (tetratetradec-7-enoyl, n-C14:1) + Glycerol in the periplasm. Cardiolipin synthase (periplasmic, n-C14:1), encoded by G_OFL33887__46__1 [OFL33887.1] or G_OFL34328__46__1 [OFL34328.1] or G_OFL36415__46__1 [OFL36415.1].
- 2 Phosphatidylglycerol (dihexadec-9-enoyl, n-C16:1) ⇌ Glycerol + Cardiolipin (tetrahexadec-9-enoyl, n-C16:1) in the periplasm. Cardiolipin synthase (periplasmic, n-C16:1), no gene assigned.
- H2O + Cardiolipin (tetrahexadec-9-enoyl, n-C16:1) → H+ + 1,2-dihexadec-9-enoyl-sn-glycerol 3-phosphate + Phosphatidylglycerol (dihexadec-9-enoyl, n-C16:1) in the periplasm. Cardiolipin hydrolase (periplasm, n-C16:1), no gene assigned.
- 2 Phosphatidylglycerol (dioctadecanoyl, n-C18:0) ⇌ Glycerol + Cardiolipin (tetraoctadecanoyl, n-C18:0) in the periplasm. Cardiolipin synthase (periplasmic, n-C18:0), encoded by G_OFL33887__46__1 [OFL33887.1].
- 2 Phosphatidylglycerol (didodecanoyl, n-C12:0) ⇌ Cardiolipin (tetradodecanoyl, n-C12:0) + Glycerol in the periplasm. Cardiolipin synthase (periplasmic, n-C12:0), encoded by G_OFL33887__46__1 [OFL33887.1].
- 2 Phosphatidylglycerol (dihexadecanoyl, n-C16:0) ⇌ Glycerol + Cardiolipin (tetrahexadecanoyl, n-C16:0) in the periplasm. Cardiolipin synthase (periplasmic, n-C16:0), encoded by G_OFL33887__46__1 [OFL33887.1].
- H2O + Phosphatidylglycerophosphate (ditetradec-7-enoyl, n-C14:1) → Phosphatidylglycerol (ditetradec-7-enoyl, n-C14:1) + Phosphate in the periplasm. Phosphatidylglycerol phosphate phosphatase (periplasm, n-C14:1), encoded by G_OFL42512__46__1 [OFL42512.1].
- H2O + Phosphatidylglycerol (ditetradec-7-enoyl, n-C14:1) → H+ + Tetradecenoate (n-C14:1) + 1-Acyl-sn-glycero-3-phosphoglycerol (n-C14:1) in the periplasm. Phospholipase A2 (phosphatidylglycerol, n-C14:1) (periplasm), encoded by G_OFL36598__46__1 [OFL36598.1].
- H2O + 1-Acyl-sn-glycero-3-phosphoglycerol (n-C14:1) → H+ + Tetradecenoate (n-C14:1) + Glycerophosphoglycerol in the periplasm. Lysophospholipase L1 (2-acylglycerophosphoglycerol, n-C14:1) (periplasm), encoded by G_OFL36250__46__1 [OFL36250.1].
- H2O + Glycerophosphoglycerol → H+ + Glycerol + Glycerol 3-phosphate in the periplasm. Glycerophosphodiester phosphodiesterase (Glycerophosphoglycerol) (EC 3.1.4.46), encoded by G_OFL36253__46__1 [OFL36253.1].
- H2O + Phosphatidylglycerophosphate (dihexadecanoyl, n-C16:0) → Phosphatidylglycerol (dihexadecanoyl, n-C16:0) + Phosphate in the periplasm. Phosphatidylglycerol phosphate phosphatase (periplasm, n-C16:0) (EC 3.1.3.27), encoded by G_OFL42512__46__1 [OFL42512.1].